AGORA2 Klebsiella pneumoniae UHKPC01: Flavonoid, isoflavonoid, and polyphenol metabolism
Organism: Klebsiella pneumoniae UHKPC01
24 reactions and 24 genes.
Reactions are grouped by the subsystem they have in other AGORA2 strains.

1. S-Adenosyl-L-methionine:cytochrome-c-L-lysine N6-methyltransferase
   Protein N6,N6-dimethyl-L-lysine + S-Adenosyl-L-methionine <=> Protein N6,N6,N6-trimethyl-L-lysine + S-Adenosyl-L-homocysteine  (cytoplasm)
   Genes: HK56_RS02335

2. S-Adenosyl-L-methionine:calmodulin-L-lysine N6-methyltransferase
   S-Adenosyl-L-methionine + Calmodulin L-lysine <=> S-Adenosyl-L-homocysteine + Calmodulin N6-methyl-L-lysine + proton  (cytoplasm)
   Genes: HK56_RS02335

3. S-adenosyl-L-methionine:16-methoxy-2,3-dihydro-3-hydroxytabersonine N-methyltransferase
   16-Methoxy-2,3-dihydro-3-hydroxytabersonine + S-Adenosyl-L-methionine <=> S-Adenosyl-L-homocysteine + Deacetoxyvindoline + proton  (cytoplasm)
   Genes: WP_002888841.1 or HK56_RS20300

4. S-Adenosyl-L-methionine:5,7,4-trihydroxyflavone 4-O-methyltransferase
   S-Adenosyl-L-methionine + Apigenin <=> Acacetin + S-Adenosyl-L-homocysteine + proton  (cytoplasm)
   Genes: HK56_RS10245 or WP_016197620.1

5. 2,7-dihydroxy-4-methoxyisoflavanone hydro-lyase
   2,7-Dihydroxy-4-methoxyisoflavanone <=> Formononetin + Water  (cytoplasm)
   Genes: WP_002894164.1

6. hydroxycinnamoyl-CoA:anthocyanidin 3,5-diglucoside 5-O-glucoside-6-O-hydroxycinnamoyltransferase
   Caffeoyl-CoA + Pelargonidin 3,5-di-beta-D-glucoside <=> Coenzyme A + proton + Pelargonidin 3-glucoside 5-caffeoylglucoside  (cytoplasm)
   Genes: HK56_RS08895

7. hydroxycinnamoyl-CoA:anthocyanidin 3,5-diglucoside 5-O-glucoside-6-O-hydroxycinnamoyltransferase
   Caffeoyl-CoA + Delphinidin 3,5-diglucoside <=> Coenzyme A + Delphinidin 3-glucoside 5-caffoyl-glucoside + proton  (cytoplasm)
   Genes: HK56_RS08895

8. hydroxycinnamoyl-CoA:anthocyanidin 3,5-diglucoside 5-O-glucoside-6-O-hydroxycinnamoyltransferase
   4-coumaroyl-CoA(4-) + Pelargonidin 3,5-di-beta-D-glucoside <=> Pelargonidin 3-O-beta-D-glucoside 5-O-(6-coumaroyl-beta-D-glucoside) + Coenzyme A  (cytoplasm)
   Genes: HK56_RS08895

9. hydroxycinnamoyl-CoA:anthocyanidin 3,5-diglucoside 5-O-glucoside-6-O-hydroxycinnamoyltransferase
   4-coumaroyl-CoA(4-) + Delphinidin 3,5-diglucoside <=> Delphinidin 3-O-beta-D-glucoside 5-O-(6-coumaroyl-beta-D-glucoside) + Coenzyme A  (cytoplasm)
   Genes: HK56_RS08895

10. hydroxycinnamoyl-CoA:anthocyanidin 3,5-diglucoside 5-O-glucoside-6-O-hydroxycinnamoyltransferase
   Caffeoyl-CoA + Cyanin <=> Cyanidin 3-glucoside 5-caffeoylglucoside + Coenzyme A + proton  (cytoplasm)
   Genes: HK56_RS08895

11. hydroxycinnamoyl-CoA:anthocyanidin 3,5-diglucoside 5-O-glucoside-6-O-hydroxycinnamoyltransferase
   4-coumaroyl-CoA(4-) + Cyanin <=> Cyanidin 3-O-beta-D-glucoside 5-O-(6-coumaroyl-beta-D-glucoside) + Coenzyme A  (cytoplasm)
   Genes: HK56_RS08895

12. 2-hydroxy-2,3-dihydrogenistein hydro-lyase (genistein-forming)
   2-Hydroxy-2,3-dihydrogenistein <=> Genistein + Water  (cytoplasm)
   Genes: WP_002894164.1

13. Malonyl-CoA:anthranilate N-malonyltransferase
   anthranilate + Malonyl-CoA <=> Coenzyme A + N-Malonylanthranilate  (cytoplasm)
   Genes: HK56_RS20510 or WP_002889295.1

14. 4-Methylcatechol:oxygen 1,2-oxidoreductase(decyclizing)
   4-Methylcatechol + O2 <=> 3-Methyl-cis,cis-muconate + 2 proton  (cytoplasm)
   Genes: HK56_RS05290 or WP_002906469.1

15. (R)-mandelate:NAD+ 2-oxidoreductase
   Nicotinamide adenine dinucleotide + (R)-Mandelate <=> Benzoylformate + proton + Nicotinamide adenine dinucleotide - reduced  (cytoplasm)
   Genes: HK56_RS16670 or HK56_RS21305 or WP_002913227.1 or WP_002920570.1 or WP_004884666.1

16. quercetin:oxygen 2,3-oxidoreductase (decyclizing)
   O2 + Quercetin <=> 2-Protocatechoylphloroglucinolcarboxylate + carbon monoxide  (cytoplasm)
   Genes: WP_002920779.1 or WP_002898931.1

17. (R)-(+)-Citronellal:NAD+ Oxidoreductase
   Water + Nicotinamide adenine dinucleotide + (R)-(+)-Citronellal <=> Citronellate + 2 proton + Nicotinamide adenine dinucleotide - reduced  (cytoplasm)
   Genes: HK56_RS16670 or HK56_RS21305 or WP_002920570.1 or WP_002913227.1 or WP_004884666.1

18. (S)-(-)-Citronellal:NAD+ Oxidoreductase
   Water + Nicotinamide adenine dinucleotide + (S)-3,7-Dimethyloct-6-enal <=> Citronellate + 2 proton + Nicotinamide adenine dinucleotide - reduced  (cytoplasm)
   Genes: HK56_RS16670 or HK56_RS21305 or WP_002920570.1 or WP_002913227.1 or WP_004884666.1

19. UDPglucose:trans-cinnamate beta-D-glucosyltransferase
   trans-Cinnamate + UDPglucose <=> trans-Cinnamoyl beta-D-glucoside + UDP  (cytoplasm)
   Genes: WP_002883321.1

20. 2,7,4-trihydroxyisoflavanone hydro-lyase (daidzein-forming)
   2,7,4-Trihydroxyisoflavanone <=> Daidzein + Water  (cytoplasm)
   Genes: WP_002894164.1

21. thiomorpholine-3-carboxylate:NADP+ 5,6-oxidoreductase
   Nicotinamide adenine dinucleotide phosphate + Thiomorpholine 3-carboxylate <=> 3,4-Dehydrothiomorpholine-3-carboxylate + proton + Nicotinamide adenine dinucleotide phosphate - reduced  (cytoplasm)
   Genes: HK56_RS05920 or WP_002898812.1

22. thiomorpholine-3-carboxylate:NAD+ 5,6-oxidoreductase
   Nicotinamide adenine dinucleotide + Thiomorpholine 3-carboxylate <=> 3,4-Dehydrothiomorpholine-3-carboxylate + proton + Nicotinamide adenine dinucleotide - reduced  (cytoplasm)
   Genes: HK56_RS05920 or WP_002898812.1

23. violaxanthin-neoxanthin isomerase (epoxide-opening)
   Violaxanthin <=> Neoxanthin  (cytoplasm)
   Genes: HK56_RS21370 or HK56_RS08630 or HK56_RS13600

24. violaxanthin-neoxanthin isomerase (epoxide-opening)
   9-cis-Neoxanthin <=> 9-cis-Violaxanthin  (cytoplasm)
   Genes: HK56_RS08630 or HK56_RS21370 or HK56_RS13600